Biosynthesis of secondary metabolites - Bacillus aerius (part 3 of 3)
KEGG pathway baei01110
Organism: Bacillus aerius (Prokaryotes > Bacteria > Bacilli > Bacillus)
Derived from the reference map by orthology, which does not show that the pathway is active here.

Further reactions
- Phosphatidate <=> CDP-diacylglycerol. CTP + Phosphatidate <=> Diphosphate + CDP-diacylglycerol (R01799, EC 2.7.7.41). Catalysed by phosphatidate cytidylyltransferase: RE735_11570.
- Phosphatidate <=> 1-Acyl-sn-glycerol 3-phosphate. Phosphatidate + CoA <=> 1-Acyl-sn-glycerol 3-phosphate + Acyl-CoA (R02241, EC 2.3.1.51). Catalysed by 1-acyl-sn-glycerol-3-phosphate acyltransferase: RE735_14715.
- 1,2-Diacyl-sn-glycerol <=> Phosphatidate. ATP + 1,2-Diacyl-sn-glycerol <=> ADP + Phosphatidate (R02240, EC 2.7.1.107). Catalysed by diacylglycerol kinase (ATP): RE735_15915.
- ADP <=> ATP. ATP + NDP <=> ADP + Nucleoside triphosphate (R00331, EC 2.7.4.6). Catalysed by nucleoside-diphosphate kinase: ndk (RE735_09695).
- L-Ornithine <=> L-Glutamate 5-semialdehyde. L-Ornithine + 2-Oxoglutarate <=> L-Glutamate 5-semialdehyde + L-Glutamate (R00667, EC 2.6.1.13). Catalysed by ornithine--oxo-acid transaminase: RE735_03735.
- L-Glutamate 5-semialdehyde <=> L-Glutamyl 5-phosphate. L-Glutamate 5-semialdehyde + Orthophosphate + NADP+ <=> L-Glutamyl 5-phosphate + NADPH + H+ (R03313, EC 1.2.1.41). Catalysed by glutamate-5-semialdehyde dehydrogenase: RE735_13320.
- N-Acetyl-L-glutamate 5-semialdehyde <=> N-Acetyl-L-glutamate 5-phosphate. N-Acetyl-L-glutamate 5-semialdehyde + Orthophosphate + NADP+ <=> N-Acetyl-L-glutamate 5-phosphate + NADPH + H+ (R03443, EC 1.2.1.38). Catalysed by N-acetyl-gamma-glutamyl-phosphate reductase: argC (RE735_14025).
- S-Adenosylmethioninamine + Putrescine <=> Spermidine. S-Adenosylmethioninamine + Putrescine <=> 5'-Methylthioadenosine + Spermidine (R01920, EC 2.5.1.16). Catalysed by spermidine synthase: speE (RE735_02350).
- sn-Glycerol 3-phosphate <=> Glycerone phosphate. sn-Glycerol 3-phosphate + NAD+ <=> Glycerone phosphate + NADH + H+ (R00842, EC 1.1.1.94). Catalysed by glycerol-3-phosphate dehydrogenase (NAD(P)+): RE735_09645.
- sn-Glycerol 3-phosphate <=> Glycerone phosphate. sn-Glycerol 3-phosphate + NADP+ <=> Glycerone phosphate + NADPH + H+ (R00844, EC 1.1.1.94). Catalysed by glycerol-3-phosphate dehydrogenase (NAD(P)+): RE735_09645.
- sn-Glycerol 3-phosphate <=> Glycerone phosphate. sn-Glycerol 3-phosphate + FAD <=> Glycerone phosphate + FADH2 (R00848, EC 1.1.5.3). Catalysed by glycerol-3-phosphate dehydrogenase: glpD (RE735_14795).
- sn-Glycerol 3-phosphate <=> 1-Acyl-sn-glycerol 3-phosphate. Acyl phosphate + sn-Glycerol 3-phosphate <=> 1-Acyl-sn-glycerol 3-phosphate + Orthophosphate (R12241, EC 2.3.1.275). Catalysed by acyl phosphate:glycerol-3-phosphate acyltransferase: plsY (RE735_10860).
- D-Ribulose 5-phosphate <=> D-Xylulose 5-phosphate (R01529, EC 5.1.3.1). Catalysed by ribulose-phosphate 3-epimerase: rpe (RE735_11945).
- 2-Polyprenyl-6-methoxy-1,4-benzoquinone <=> 2-Polyprenyl-3-methyl-6-methoxy-1,4-benzoquinone. 2-Polyprenyl-6-methoxy-1,4-benzoquinone + S-Adenosyl-L-methionine <=> 2-Polyprenyl-3-methyl-6-methoxy-1,4-benzoquinone + S-Adenosyl-L-homocysteine (R08774). Catalysed by demethylmenaquinone methyltransferase / 2-methoxy-6-polyprenyl-1,4-benzoquinol methylase: RE735_09685.
- D-Fructose 6-phosphate <=> D-Fructose 1,6-bisphosphate. ATP + D-Fructose 6-phosphate <=> ADP + D-Fructose 1,6-bisphosphate (R00756, EC 2.7.1.11). Catalysed by 6-phosphofructokinase 1: pfkA (RE735_06575).
- D-Fructose 1,6-bisphosphate <=> Glycerone phosphate + D-Glyceraldehyde 3-phosphate (R01068, EC 4.1.2.13). Catalysed by fructose-bisphosphate aldolase, class II: RE735_02445.
- D-Glyceraldehyde 3-phosphate <=> Glycerone phosphate (R01015, EC 5.3.1.1). Catalysed by triosephosphate isomerase (TIM): tpiA (RE735_03760).
- D-Glyceraldehyde 3-phosphate <=> 3-Phospho-D-glyceroyl phosphate. D-Glyceraldehyde 3-phosphate + Orthophosphate + NAD+ <=> 3-Phospho-D-glyceroyl phosphate + NADH + H+ (R01061, EC 1.2.1.12, 1.2.1.59). Catalysed by glyceraldehyde 3-phosphate dehydrogenase (phosphorylating): gap (RE735_03750); glyceraldehyde-3-phosphate dehydrogenase (NAD(P)+) (phosphorylating): RE735_06645.
- D-Glyceraldehyde 3-phosphate <=> 3-Phospho-D-glyceroyl phosphate. D-Glyceraldehyde 3-phosphate + Orthophosphate + NADP+ <=> 3-Phospho-D-glyceroyl phosphate + NADPH + H+ (R01063, EC 1.2.1.59). Catalysed by glyceraldehyde-3-phosphate dehydrogenase (NAD(P)+) (phosphorylating): RE735_06645.
- D-Glyceraldehyde 3-phosphate + D-Fructose 6-phosphate <=> D-Erythrose 4-phosphate + D-Xylulose 5-phosphate. D-Fructose 6-phosphate + D-Glyceraldehyde 3-phosphate <=> D-Erythrose 4-phosphate + D-Xylulose 5-phosphate (R01067, EC 2.2.1.1). Catalysed by transketolase: tkt (RE735_10950).
- D-Glyceraldehyde 3-phosphate + Sedoheptulose 7-phosphate <=> D-Xylulose 5-phosphate + D-Ribose 5-phosphate. Sedoheptulose 7-phosphate + D-Glyceraldehyde 3-phosphate <=> D-Ribose 5-phosphate + D-Xylulose 5-phosphate (R01641, EC 2.2.1.1). Catalysed by transketolase: tkt.
- D-Ribose 5-phosphate <=> 5-Phospho-alpha-D-ribose 1-diphosphate. ATP + D-Ribose 5-phosphate <=> AMP + 5-Phospho-alpha-D-ribose 1-diphosphate (R01049, EC 2.7.6.1). Catalysed by ribose-phosphate pyrophosphokinase: RE735_00175.
- D-Ribose 5-phosphate <=> D-Ribulose 5-phosphate (R01056, EC 5.3.1.6). Catalysed by ribose 5-phosphate isomerase B: rpiB (RE735_02535).
- D-Glyceraldehyde 3-phosphate + Sedoheptulose 7-phosphate <=> D-Erythrose 4-phosphate + D-Fructose 6-phosphate. Sedoheptulose 7-phosphate + D-Glyceraldehyde 3-phosphate <=> D-Erythrose 4-phosphate + D-Fructose 6-phosphate (R08575, EC 2.2.1.2). Catalysed by transaldolase: fsa (RE735_02450).
- D-Fructose 6-phosphate <=> D-Fructose 1,6-bisphosphate. D-Fructose 1,6-bisphosphate + H2O <=> D-Fructose 6-phosphate + Orthophosphate (R00762, EC 3.1.3.11). Catalysed by fructose-1,6-bisphosphatase II: glpX (RE735_02460).
- 2-Oxoadipate <=> Glutaryl-CoA. 2-Oxoadipate + CoA + NAD+ <=> Glutaryl-CoA + CO2 + NADH + H+ (R01933, EC 1.2.1.-). Catalysed by dihydrolipoyl dehydrogenase: lpdA; 2-oxoglutarate dehydrogenase E2 component (dihydrolipoamide succinyltransferase): odhB.
- Deacetylcephalosporin C <=> Cephalosporin C. Cephalosporin C + H2O <=> Deacetylcephalosporin C + Acetate (R03062, EC 3.1.1.41). Catalysed by cephalosporin-C deacetylase: RE735_17325.
- Indole <=> L-Tryptophan. L-Serine + Indole <=> L-Tryptophan + H2O (R00674, EC 4.2.1.20). Catalysed by tryptophan synthase alpha chain: trpA; tryptophan synthase beta chain: trpB.
- S-Adenosyl-L-methionine <=> S-Adenosylmethioninamine. S-Adenosyl-L-methionine + H+ <=> S-Adenosylmethioninamine + CO2 (R00178, EC 4.1.1.50). Catalysed by S-adenosylmethionine decarboxylase: speD (RE735_06650).
- 2,3,4,5-Tetrahydrodipicolinate <=> N-Acetyl-L-2-amino-6-oxopimelate. 2,3,4,5-Tetrahydrodipicolinate + Acetyl-CoA + H2O <=> N-Acetyl-L-2-amino-6-oxopimelate + CoA (R04364, EC 2.3.1.89). Catalysed by tetrahydrodipicolinate N-acetyltransferase: dapD (RE735_12765).
- L-Arginine <=> Urea + L-Ornithine. L-Arginine + H2O <=> L-Ornithine + Urea (R00551, EC 3.5.3.1). Catalysed by arginase: rocF (RE735_18035).
- L-Arginine <=> Agmatine. L-Arginine <=> Agmatine + CO2 (R00566, EC 4.1.1.19). Catalysed by arginine decarboxylase: RE735_12540.
- Agmatine <=> Putrescine. Agmatine + H2O <=> Putrescine + Urea (R01157, EC 3.5.3.11). Catalysed by agmatinase: speB (RE735_02355).
- Prephenate <=> 3-(4-Hydroxyphenyl)pyruvate. Prephenate + NAD+ <=> 3-(4-Hydroxyphenyl)pyruvate + CO2 + NADH + H+ (R01728, EC 1.3.1.12). Catalysed by prephenate dehydrogenase: RE735_09755.
- Isocitrate <=> Oxalosuccinate. Isocitrate + NADP+ <=> Oxalosuccinate + NADPH + H+ (R01899, EC 1.1.1.42). Catalysed by isocitrate dehydrogenase: icd (RE735_06605).
- Oxalosuccinate <=> 2-Oxoglutarate. Oxalosuccinate <=> 2-Oxoglutarate + CO2 (R00268, EC 1.1.1.42). Catalysed by isocitrate dehydrogenase: icd.
- (S)-Malate <=> Fumarate. (S)-Malate <=> Fumarate + H2O (R01082, EC 4.2.1.2). Catalysed by fumarate hydratase, class II: fumC (RE735_04170).
- D-Glucose 1-phosphate <=> alpha-D-Glucose 6-phosphate (R00959, EC 5.4.2.2). Catalysed by phosphoglucomutase: RE735_14790.
- alpha-D-Glucose 6-phosphate <=> beta-D-Glucose 6-phosphate (R02739, EC 5.3.1.9). Catalysed by glucose-6-phosphate isomerase: RE735_04870.
- beta-D-Glucose 6-phosphate <=> D-Glucono-1,5-lactone 6-phosphate. beta-D-Glucose 6-phosphate + NADP+ <=> D-Glucono-1,5-lactone 6-phosphate + NADPH + H+ (R02736, EC 1.1.1.363, 1.1.1.49). Catalysed by glucose-6-phosphate 1-dehydrogenase: zwf (RE735_09130).
- D-Glucono-1,5-lactone 6-phosphate <=> 6-Phospho-D-gluconate. D-Glucono-1,5-lactone 6-phosphate + H2O <=> 6-Phospho-D-gluconate (R02035, EC 3.1.1.31). Catalysed by 6-phosphogluconolactonase: RE735_07120.
- 6-Phospho-D-gluconate <=> D-Ribulose 5-phosphate. 6-Phospho-D-gluconate + NADP+ <=> D-Ribulose 5-phosphate + CO2 + NADPH + H+ (R01528, EC 1.1.1.44). Catalysed by 6-phosphogluconate dehydrogenase: gndA (RE735_09080).
- 6-Phospho-D-gluconate <=> D-Ribulose 5-phosphate. 6-Phospho-D-gluconate + NAD+ <=> D-Ribulose 5-phosphate + CO2 + NADH + H+ (R10221, EC 1.1.1.343). Catalysed by 6-phosphogluconate dehydrogenase: gndA.
- beta-D-Glucose 6-phosphate <=> D-Glucono-1,5-lactone 6-phosphate. beta-D-Glucose 6-phosphate + NAD+ <=> D-Glucono-1,5-lactone 6-phosphate + NADH + H+ (R10907, EC 1.1.1.363). Catalysed by glucose-6-phosphate 1-dehydrogenase: zwf.
- alpha-D-Glucose 6-phosphate <=> beta-D-Fructose 6-phosphate (R02740, EC 5.3.1.9). Catalysed by glucose-6-phosphate isomerase: RE735_04870.
- alpha-D-Glucose 6-phosphate <=> D-Fructose 6-phosphate (R13199, EC 5.3.1.9). Catalysed by glucose-6-phosphate isomerase: RE735_04870.
- D-Glucose 1-phosphate <=> D-Glucose 6-phosphate (R08639, EC 5.4.2.2). Catalysed by phosphoglucomutase: RE735_14790.
- D-Glucose 6-phosphate <=> D-Glucose. ATP + D-Glucose <=> ADP + D-Glucose 6-phosphate (R00299, EC 2.7.1.2). Catalysed by glucokinase: RE735_08620.
- D-Gluconic acid <=> 6-Phospho-D-gluconate. ATP + D-Gluconic acid <=> ADP + 6-Phospho-D-gluconate (R01737, EC 2.7.1.12). Catalysed by gluconokinase: gntK (RE735_01315).
- D-Glucose 6-phosphate <=> D-Fructose 6-phosphate (R00771, EC 5.3.1.9). Catalysed by glucose-6-phosphate isomerase: RE735_04870.
- 1D-myo-Inositol 3-phosphate <=> myo-Inositol. 1D-myo-Inositol 3-phosphate + H2O <=> myo-Inositol + Orthophosphate (R01187, EC 3.1.3.25). Catalysed by myo-inositol-1(or 4)-monophosphatase: RE735_12520.
- L-Homoserine <=> O-Succinyl-L-homoserine. Succinyl-CoA + L-Homoserine <=> CoA + O-Succinyl-L-homoserine (R01777, EC 2.3.1.46). Catalysed by homoserine O-succinyltransferase/O-acetyltransferase: metA (RE735_10080).
- O-Succinyl-L-homoserine <=> Succinate + L-Cystathionine. O-Succinyl-L-homoserine + L-Cysteine <=> L-Cystathionine + Succinate (R03260, EC 2.5.1.48). Catalysed by cystathionine gamma-synthase: RE735_13655.
- Succinate <=> Succinyl-CoA. ATP + Succinate + CoA <=> ADP + Orthophosphate + Succinyl-CoA (R00405, EC 6.2.1.5). Catalysed by succinyl-CoA synthetase alpha subunit: sucD (RE735_11795); succinyl-CoA synthetase beta subunit: sucC (RE735_11800).
- Succinate <=> Fumarate. Quinone + Succinate <=> Hydroquinone + Fumarate (R02164, EC 1.3.5.1). Catalysed by succinate dehydrogenase flavoprotein subunit: sdhA (RE735_06865); succinate dehydrogenase iron-sulfur subunit: sdhB (RE735_06870); succinate dehydrogenase cytochrome b subunit: RE735_06860.
- L-Threonine <=> 2-Oxobutanoate. L-Threonine <=> 2-Oxobutanoate + Ammonia (R00996, EC 4.3.1.19). Catalysed by threonine dehydratase: ilvA.
- Fe-coproporphyrin III <=> Coproporphyrin III. Fe-coproporphyrin III + 2 H+ <=> Coproporphyrin III + Fe2+ (R11329, EC 4.99.1.9). Catalysed by protoporphyrin/coproporphyrin ferrochelatase: hemH.
- Aminofructose 6-phosphate <=> Iminoerythrose 4-phosphate. Aminofructose 6-phosphate + D-Ribose 5-phosphate <=> Iminoerythrose 4-phosphate + Sedoheptulose 7-phosphate (R06590, EC 2.2.1.1). Catalysed by transketolase: tkt.
- AMP <=> ADP. ATP + AMP <=> 2 ADP (R00127, EC 2.7.4.3). Catalysed by adenylate kinase: RE735_18265.
- IMP <=> 1-(5'-Phosphoribosyl)-5-formamido-4-imidazolecarboxamide. IMP + H2O <=> 1-(5'-Phosphoribosyl)-5-formamido-4-imidazolecarboxamide (R01127, EC 3.5.4.10). Catalysed by phosphoribosylaminoimidazolecarboxamide formyltransferase / IMP cyclohydrolase: purH (RE735_16075).
- IMP <=> Xanthosine 5'-phosphate. IMP + NAD+ + H2O <=> Xanthosine 5'-phosphate + NADH + H+ (R01130, EC 1.1.1.205). Catalysed by IMP dehydrogenase: guaB (RE735_00485).
- Xanthosine 5'-phosphate <=> Xanthine. Xanthosine 5'-phosphate + Diphosphate <=> Xanthine + 5-Phospho-alpha-D-ribose 1-diphosphate (R02142, EC 2.4.2.22, 2.4.2.8). Catalysed by hypoxanthine phosphoribosyltransferase: hpt (RE735_00080); xanthine phosphoribosyltransferase: xpt (RE735_10000).
- Xanthosine 5'-phosphate <=> Xanthosine. Xanthosine 5'-phosphate + H2O <=> Xanthosine + Orthophosphate (R02719, EC 3.1.3.5). Catalysed by 2',3'-cyclic-nucleotide 2'-phosphodiesterase / 3'-nucleotidase / 5'-nucleotidase: RE735_15575.
- Xanthosine <=> Xanthine. Xanthosine + Orthophosphate <=> Xanthine + alpha-D-Ribose 1-phosphate (R02297, EC 2.4.2.1). Catalysed by purine-nucleoside phosphorylase: RE735_09320; purine-nucleoside phosphorylase: deoD (RE735_10290).
- L-Asparagine <=> L-Aspartate. L-Asparagine + H2O <=> L-Aspartate + Ammonia (R00485, EC 3.5.1.1). Catalysed by L-asparaginase: RE735_01590, RE735_16510.
- Sulfate <=> Adenylyl sulfate. ATP + Sulfate <=> Diphosphate + Adenylyl sulfate (R00529, EC 2.7.7.4). Catalysed by sulfate adenylyltransferase: sat (RE735_12045).
- L-Asparagine <=> L-Aspartate. ATP + L-Aspartate + L-Glutamine + H2O <=> AMP + Diphosphate + L-Asparagine + L-Glutamate (R00578, EC 6.3.5.4). Catalysed by asparagine synthase (glutamine-hydrolysing): asnB (RE735_05965), asnB (RE735_14190).
- N-Acetylornithine <=> L-Ornithine. N-Acetylornithine + H2O <=> Acetate + L-Ornithine (R00669, EC 3.5.1.16). Catalysed by acetylornithine deacetylase: RE735_16020.
- (S)-Lactate <=> Pyruvate. (S)-Lactate + NAD+ <=> Pyruvate + NADH + H+ (R00703, EC 1.1.1.27). Catalysed by L-lactate dehydrogenase: RE735_17430.
- Ethanol <=> Acetaldehyde. Ethanol + NADP+ <=> Acetaldehyde + NADPH + H+ (R00746, EC 1.1.1.2). Catalysed by alcohol dehydrogenase (NADP+): RE735_16545.
- 5-Phosphoribosylamine <=> 5-Phospho-alpha-D-ribose 1-diphosphate. 5-Phosphoribosylamine + Diphosphate + L-Glutamate <=> L-Glutamine + 5-Phospho-alpha-D-ribose 1-diphosphate + H2O (R01072, EC 2.4.2.14). Catalysed by amidophosphoribosyltransferase: purF (RE735_16090).
- L-Leucine <=> 4-Methyl-2-oxopentanoate. L-Leucine + H2O + NAD+ <=> 4-Methyl-2-oxopentanoate + Ammonia + NADH + H+ (R01088, EC 1.4.1.9). Catalysed by leucine dehydrogenase: bcd.
- L-Leucine <=> 4-Methyl-2-oxopentanoate. L-Leucine + 2-Oxoglutarate <=> 4-Methyl-2-oxopentanoate + L-Glutamate (R01090, EC 2.6.1.42). Catalysed by branched-chain amino acid aminotransferase: RE735_01775, ilvE.
- Butanoyl-CoA <=> Crotonoyl-CoA. Butanoyl-CoA + FAD <=> FADH2 + Crotonoyl-CoA (R01175, EC 1.3.8.1). Catalysed by butyryl-CoA dehydrogenase: RE735_02415.
- beta-D-Glucose <=> beta-D-Glucose 6-phosphate. ATP + beta-D-Glucose <=> ADP + beta-D-Glucose 6-phosphate (R01600, EC 2.7.1.2). Catalysed by glucokinase: RE735_08620.
- alpha-D-Glucose <=> alpha-D-Glucose 6-phosphate. ATP + alpha-D-Glucose <=> ADP + alpha-D-Glucose 6-phosphate (R01786, EC 2.7.1.2). Catalysed by glucokinase: RE735_08620.
- N-Acetylornithine <=> N-Acetyl-L-glutamate 5-semialdehyde. N-Acetylornithine + 2-Oxoglutarate <=> N-Acetyl-L-glutamate 5-semialdehyde + L-Glutamate (R02283, EC 2.6.1.11). Catalysed by acetylornithine/N-succinyldiaminopimelate aminotransferase: RE735_14010.
- N6-Acetyl-LL-2,6-diaminoheptanedioate <=> LL-2,6-Diaminoheptanedioate. N6-Acetyl-LL-2,6-diaminoheptanedioate + H2O <=> Acetate + LL-2,6-Diaminoheptanedioate (R02733, EC 3.5.1.47). Catalysed by N-acetyldiaminopimelate deacetylase: RE735_12760.
- (R,R)-Butane-2,3-diol <=> (R)-Acetoin. (R,R)-Butane-2,3-diol + NAD+ <=> (R)-Acetoin + NADH + H+ (R02946, EC 1.1.1.4). Catalysed by (R,R)-butanediol dehydrogenase / meso-butanediol dehydrogenase / diacetyl reductase: RE735_08015.
- (S)-3-Hydroxybutanoyl-CoA <=> Crotonoyl-CoA. (S)-3-Hydroxybutanoyl-CoA <=> Crotonoyl-CoA + H2O (R03026, EC 4.2.1.150). Catalysed by short-chain-enoyl-CoA hydratase: RE735_10735.
- (S)-2-Methylbutanoyl-CoA <=> 2-Methylbut-2-enoyl-CoA. (S)-2-Methylbutanoyl-CoA + Acceptor <=> 2-Methylbut-2-enoyl-CoA + Reduced acceptor (R03172, EC 1.3.8.1). Catalysed by butyryl-CoA dehydrogenase: RE735_02415.
- Links (S)-2-Methylbutanoyl-CoA and CoA. (S)-2-Methylbutanoyl-CoA + Enzyme N6-(dihydrolipoyl)lysine <=> CoA + [Dihydrolipoyllysine-residue (2-methylpropanoyl)transferase] S-(2-methylbutanoyl)dihydrolipoyllysine (R03174, EC 2.3.1.168). Catalysed by 2-oxoisovalerate dehydrogenase E2 component (dihydrolipoyl transacylase): RE735_08990.
- 5-Phosphoribosylamine <=> 5'-Phosphoribosylglycinamide. ATP + 5-Phosphoribosylamine + Glycine <=> ADP + Orthophosphate + 5'-Phosphoribosylglycinamide (R04144, EC 6.3.4.13). Catalysed by phosphoribosylamine---glycine ligase: purD (RE735_16070).
- 5'-Phosphoribosylglycinamide <=> 5'-Phosphoribosyl-N-formylglycinamide. 10-Formyltetrahydrofolate + 5'-Phosphoribosylglycinamide <=> Tetrahydrofolate + 5'-Phosphoribosyl-N-formylglycinamide (R04325, EC 2.1.2.2). Catalysed by phosphoribosylglycinamide formyltransferase 1: purN (RE735_16080).
- 5'-Phosphoribosyl-N-formylglycinamide <=> 2-(Formamido)-N1-(5'-phosphoribosyl)acetamidine. ATP + 5'-Phosphoribosyl-N-formylglycinamide + L-Glutamine + H2O <=> ADP + Orthophosphate + 2-(Formamido)-N1-(5'-phosphoribosyl)acetamidine + L-Glutamate (R04463, EC 6.3.5.3). Catalysed by phosphoribosylformylglycinamidine synthase subunit PurS: purS (RE735_16105); phosphoribosylformylglycinamidine synthase subunit PurQ / glutaminase: purQ; phosphoribosylformylglycinamidine synthase subunit PurL: purL (RE735_16095).
- 2-(Formamido)-N1-(5'-phosphoribosyl)acetamidine <=> Aminoimidazole ribotide. ATP + 2-(Formamido)-N1-(5'-phosphoribosyl)acetamidine <=> ADP + Orthophosphate + Aminoimidazole ribotide (R04208, EC 6.3.3.1). Catalysed by phosphoribosylformylglycinamidine cyclo-ligase: purM (RE735_16085).
- Aminoimidazole ribotide <=> 5-Carboxyamino-1-(5-phospho-D-ribosyl)imidazole. ATP + Aminoimidazole ribotide + HCO3- <=> ADP + Orthophosphate + 5-Carboxyamino-1-(5-phospho-D-ribosyl)imidazole (R07404, EC 6.3.4.18). Catalysed by 5-(carboxyamino)imidazole ribonucleotide synthase: purK (RE735_16120).
- 5-Carboxyamino-1-(5-phospho-D-ribosyl)imidazole <=> 1-(5-Phospho-D-ribosyl)-5-amino-4-imidazolecarboxylate (R07405, EC 5.4.99.18). Catalysed by 5-(carboxyamino)imidazole ribonucleotide mutase: purE (RE735_16125).
- 1-(5-Phospho-D-ribosyl)-5-amino-4-imidazolecarboxylate <=> 1-(5'-Phosphoribosyl)-5-amino-4-(N-succinocarboxamide)-imidazole. ATP + 1-(5-Phospho-D-ribosyl)-5-amino-4-imidazolecarboxylate + L-Aspartate <=> ADP + Orthophosphate + 1-(5'-Phosphoribosyl)-5-amino-4-(N-succinocarboxamide)-imidazole (R04591, EC 6.3.2.6). Catalysed by phosphoribosylaminoimidazole-succinocarboxamide synthase: RE735_16110.
- 1-(5'-Phosphoribosyl)-5-amino-4-(N-succinocarboxamide)-imidazole <=> 1-(5'-Phosphoribosyl)-5-amino-4-imidazolecarboxamide. 1-(5'-Phosphoribosyl)-5-amino-4-(N-succinocarboxamide)-imidazole <=> Fumarate + 1-(5'-Phosphoribosyl)-5-amino-4-imidazolecarboxamide (R04559, EC 4.3.2.2). Catalysed by adenylosuccinate lyase: purB (RE735_16115).
- 1-(5'-Phosphoribosyl)-5-amino-4-imidazolecarboxamide <=> 1-(5'-Phosphoribosyl)-5-formamido-4-imidazolecarboxamide. 10-Formyltetrahydrofolate + 1-(5'-Phosphoribosyl)-5-amino-4-imidazolecarboxamide <=> Tetrahydrofolate + 1-(5'-Phosphoribosyl)-5-formamido-4-imidazolecarboxamide (R04560, EC 2.1.2.3). Catalysed by phosphoribosylaminoimidazolecarboxamide formyltransferase / IMP cyclohydrolase: purH.
- N6-Acetyl-LL-2,6-diaminoheptanedioate <=> N-Acetyl-L-2-amino-6-oxopimelate. N6-Acetyl-LL-2,6-diaminoheptanedioate + 2-Oxoglutarate <=> N-Acetyl-L-2-amino-6-oxopimelate + L-Glutamate (R04467, EC 2.6.1.-). Catalysed by aminotransferase: RE735_12920.
- 2-Octaprenyl-6-methoxy-1,4-benzoquinone <=> 2-Octaprenyl-3-methyl-6-methoxy-1,4-benzoquinone. 2-Octaprenyl-6-methoxy-1,4-benzoquinone + S-Adenosyl-L-methionine <=> 2-Octaprenyl-3-methyl-6-methoxy-1,4-benzoquinone + S-Adenosyl-L-homocysteine (R04990). Catalysed by demethylmenaquinone methyltransferase / 2-methoxy-6-polyprenyl-1,4-benzoquinol methylase: RE735_09685.
- meso-2,3-Butanediol <=> (S)-Acetoin. meso-2,3-Butanediol + NAD+ <=> (S)-Acetoin + NADH + H+ (R10504, EC 1.1.1.-). Catalysed by (R,R)-butanediol dehydrogenase / meso-butanediol dehydrogenase / diacetyl reductase: RE735_08015.
- Links Sinigrin and Sinigrin-6-phosphate. Sinigrin + Protein N(pi)-phospho-L-histidine <=> Sinigrin-6-phosphate + Protein histidine (R13791, EC 2.7.1.-). Catalysed by beta-glucoside PTS system EIICBA component: RE735_01080, RE735_01180, RE735_01510, RE735_17760.
- UDP-glucose <=> D-Glucose 1-phosphate. UTP + D-Glucose 1-phosphate <=> Diphosphate + UDP-glucose (R00289, EC 2.7.7.9). Catalysed by UTP--glucose-1-phosphate uridylyltransferase: galU (RE735_03030), galU (RE735_10665).
- D-Fructose <=> D-Fructose 6-phosphate. ATP + D-Fructose <=> ADP + D-Fructose 6-phosphate (R00760, EC 2.7.1.4). Catalysed by fructokinase: RE735_03980, RE735_17730.
- Sucrose <=> D-Fructose. Sucrose + H2O <=> D-Fructose + D-Glucose (R00801, EC 3.2.1.26). Catalysed by beta-fructofuranosidase: RE735_02020.
- (S)-3-Methyl-2-oxopentanoic acid + Enzyme N6-(lipoyl)lysine <=> [Dihydrolipoyllysine-residue (2-methylpropanoyl)transferase] S-(2-methylbutanoyl)dihydrolipoyllysine + CO2 (R04225, EC 1.2.4.4). Catalysed by 2-oxoisovalerate dehydrogenase E1 component subunit alpha: RE735_08980; 2-oxoisovalerate dehydrogenase E1 component subunit beta: RE735_08985.
- Enzyme N6-(dihydrolipoyl)lysine + NAD+ <=> Enzyme N6-(lipoyl)lysine + NADH + H+ (R07618, EC 1.8.1.4). Catalysed by dihydrolipoyl dehydrogenase: lpdA.
- Sinigrin-6-phosphate + H2O <=> Allyl isothiocyanate + Sulfate + D-Glucose 6-phosphate (R13792, EC 3.2.1.86). Catalysed by 6-phospho-beta-glucosidase: bglA (RE735_01085), RE735_01185, RE735_01515, RE735_01640, RE735_09120, RE735_17755.

Other genes on the map
- RE735_15665: nitric oxide synthase oxygenase [K00491; EC 1.14.14.47]
- plsX (RE735_11895): phosphate acyltransferase PlsX [K03621; EC 2.3.1.274]
- RE735_02985: N-acetylglucosaminidase [K23989; EC 3.2.1.96]

Modules complete in this genome
- Valine/isoleucine biosynthesis, pyruvate => valine / 2-oxobutanoate => isoleucine (M00019)
- Cysteine biosynthesis, serine => cysteine (M00021)
- Shikimate pathway, phosphoenolpyruvate + erythrose-4P => chorismate (M00022)
- Riboflavin biosynthesis, plants and bacteria, GTP => riboflavin/FMN/FAD (M00125)
- C10-C20 isoprenoid biosynthesis, bacteria (M00364)
- Histidine biosynthesis, PRPP => histidine (M00026)
- Menaquinone biosynthesis, chorismate (+ polyprenyl-PP) => menaquinol (M00116)
- Pantothenate biosynthesis, valine/L-aspartate => pantothenate (M00119)
- Threonine biosynthesis, aspartate => homoserine => threonine (M00018)
- C5 isoprenoid biosynthesis, non-mevalonate pathway (M00096)
- Leucine biosynthesis, 2-oxoisovalerate => 2-oxoisocaproate (M00432)
- Siroheme biosynthesis, glutamyl-tRNA => siroheme (M00846)
- dTDP-L-Rha biosynthesis, Glc-1P => dTDP-L-Rha (M00793)
- Kanosamine biosynthesis, glucose-6P => kanosamine (M00877)
- Bacilysin biosynthesis, prephenate => bacilysin (M00787)

Related pathways
- Glycolysis / Gluconeogenesis; Citrate cycle (TCA cycle); Pentose phosphate pathway; Ascorbate and aldarate metabolism; Ubiquinone and other terpenoid-quinone biosynthesis; Arginine biosynthesis; Purine metabolism; Alanine, aspartate and glutamate metabolism; Glycine, serine and threonine metabolism; Monobactam biosynthesis; Cysteine and methionine metabolism; Valine, leucine and isoleucine degradation; Valine, leucine and isoleucine biosynthesis; Lysine biosynthesis; Carbapenem biosynthesis; Histidine metabolism; Tryptophan metabolism; Phenylalanine, tyrosine and tryptophan biosynthesis; Novobiocin biosynthesis; Cyanoamino acid metabolism; Starch and sucrose metabolism; Streptomycin biosynthesis; Polyketide sugar unit biosynthesis; Acarbose and validamycin biosynthesis; Glycerophospholipid metabolism; alpha-Linolenic acid metabolism; Glyoxylate and dicarboxylate metabolism; Butanoate metabolism; Riboflavin metabolism; Pantothenate and CoA biosynthesis; Porphyrin metabolism; Terpenoid backbone biosynthesis; Biosynthesis of various antibiotics; Biosynthesis of various plant secondary metabolites
